A KEGG organism pathway
Organism: Citrus sinensis (Valencia orange) (Eukaryotes > Plants > Eudicots > Rue family) (part 10 of 13)
The steps and any description are KEGG's general ones. This genome's genes are matched to them by orthology.

Further reactions:
- Chitin <=> N-Acetyl-D-glucosamine. Chitin + H2O <=> N-Acetyl-D-glucosamine + Chitin (R01206, EC 3.2.1.14). Catalysed by chitinase: CHI1 (102578024), 102607011, 102607842, 102608623, 102610864, 102617819, 102621131, 102624297, 102627325, 102627844, 102631040, 112495548, 127901301, 127901463; basic endochitinase B: 102623680, 102627878, 102628172, 112495475.
- Chitin <=> Chitobiose. Chitin + H2O <=> Chitobiose + Chitin (R02334, EC 3.2.1.14). Catalysed by chitinase: CHI1, 102607011, 102607842, 102608623, 102610864, 102617819, 102621131, 102624297, 102627325, 102627844, 102631040, 112495548, 127901301, 127901463; basic endochitinase B: 102623680, 102627878, 102628172, 112495475.
- Chitobiose <=> N-Acetyl-D-glucosamine. Chitobiose + H2O <=> 2 N-Acetyl-D-glucosamine (R00022, EC 3.2.1.52). Catalysed by hexosaminidase: 102619901, 102622485, 102624960, 102625219, 102625245.
- Uroporphyrinogen I <=> Coproporphyrinogen I. Uroporphyrinogen I <=> Coproporphyrinogen I + 4 CO2 (R04972, EC 4.1.1.37). Catalysed by uroporphyrinogen decarboxylase: 102620910, 102624636.
- Protoporphyrin <=> Magnesium protoporphyrin. ATP + Protoporphyrin + Magnesium cation + H2O <=> ADP + Orthophosphate + Magnesium protoporphyrin + 2 H+ (R03877, EC 6.6.1.1). Catalysed by magnesium chelatase subunit H: 102616348; magnesium chelatase subunit D: 102628202; magnesium chelatase subunit I: 102620862.
- Magnesium protoporphyrin <=> Magnesium protoporphyrin monomethyl ester. S-Adenosyl-L-methionine + Magnesium protoporphyrin <=> S-Adenosyl-L-homocysteine + Magnesium protoporphyrin monomethyl ester (R04237, EC 2.1.1.11). Catalysed by magnesium-protoporphyrin O-methyltransferase: 102629883.
- Links NADPH + Magnesium protoporphyrin monomethyl ester and NADP+ + Divinylprotochlorophyllide. Magnesium protoporphyrin monomethyl ester + 3 NADPH + 3 H+ + 3 Oxygen <=> Divinylprotochlorophyllide + 3 NADP+ + 5 H2O (R10068, EC 1.14.13.81). Catalysed by magnesium-protoporphyrin IX monomethyl ester (oxidative) cyclase: 102612985.
- Protochlorophyllide <=> Chlorophyllide. Chlorophyllide + NADP+ <=> Protochlorophyllide + NADPH + H+ (R03845, EC 1.3.1.33). Catalysed by protochlorophyllide reductase: 102614959.
- Chlorophyllide <=> Chlorophyll a. Chlorophyll a + H2O <=> Chlorophyllide + Phytol (R05618, EC 3.1.1.14). Catalysed by chlorophyllase: CHLASE1 (102578008), 102620504, 102621972, 127901493.
- Chlorophyllide <=> Chlorophyll a. Chlorophyllide + Phytyl diphosphate <=> Chlorophyll a + Diphosphate (R06284, EC 2.5.1.62). Catalysed by chlorophyll/bacteriochlorophyll a synthase: 102615732.
- Chlorophyllide <=> 7(1)-Hydroxychlorophyllide a. Chlorophyllide + Oxygen + NADPH + H+ <=> 7(1)-Hydroxychlorophyllide a + H2O + NADP+ (R08203, EC 1.14.13.122). Catalysed by chlorophyllide a oxygenase: 102606628.
- 7(1)-Hydroxychlorophyllide a <=> Chlorophyllide b. 7(1)-Hydroxychlorophyllide a + Oxygen + NADPH + H+ <=> Chlorophyllide b + 2 H2O + NADP+ (R08204, EC 1.14.13.122). Catalysed by chlorophyllide a oxygenase: 102606628.
- 7(1)-Hydroxychlorophyllide a <=> Chlorophyllide b. 7(1)-Hydroxychlorophyllide a + NAD+ <=> Chlorophyllide b + NADH + H+ (R08914, EC 1.1.1.294). Catalysed by chlorophyll(ide) b reductase: 102617189, 102621306.
- 7(1)-Hydroxychlorophyllide a <=> Chlorophyllide b. 7(1)-Hydroxychlorophyllide a + NADP+ <=> Chlorophyllide b + NADPH + H+ (R08915, EC 1.1.1.294). Catalysed by chlorophyll(ide) b reductase: 102617189, 102621306.
- Divinylprotochlorophyllide <=> Protochlorophyllide. Divinylprotochlorophyllide + NADPH + H+ <=> Protochlorophyllide + NADP+ (R06896, EC 1.3.1.75). Catalysed by divinyl chlorophyllide a 8-vinyl-reductase: 102611623.
- Heme <=> Heme O. Heme + H2O + trans,trans-Farnesyl diphosphate <=> Heme O + Diphosphate (R07411, EC 2.5.1.141). Catalysed by heme o synthase: 102621507, 127901104.
- Heme O <=> Heme A. Heme O + H2O + 2 Acceptor <=> Heme A + 2 Reduced acceptor (R07412, EC 1.17.99.9). Catalysed by heme a synthase: 102630339.
- Heme <=> Biliverdin. Heme + 6 Reduced ferredoxin + 3 Oxygen + 6 H+ <=> Biliverdin + Fe2+ + CO + 6 Oxidized ferredoxin + 3 H2O (R11579, EC 1.14.15.20). Catalysed by heme oxygenase (biliverdin-producing, ferredoxin): 102628729.
- L-Proline <=> 1-Pyrroline-2-carboxylate. L-Proline + NAD+ <=> 1-Pyrroline-2-carboxylate + NADH + H+ (R01246, EC 1.5.1.1). Catalysed by 1-piperideine-2-carboxylate/1-pyrroline-2-carboxylate reductase [NAD(P)H]: 102625971.
- L-Proline <=> 1-Pyrroline-2-carboxylate. L-Proline + NADP+ <=> 1-Pyrroline-2-carboxylate + NADPH + H+ (R01249, EC 1.5.1.1). Catalysed by 1-piperideine-2-carboxylate/1-pyrroline-2-carboxylate reductase [NAD(P)H]: 102625971.
- L-Proline <=> Hydroxyproline. L-Proline + 2-Oxoglutarate + Oxygen <=> Hydroxyproline + Succinate + CO2 (R01252, EC 1.14.11.2). Catalysed by prolyl 4-hydroxylase: 102612484, 102613795, 102615941, 102615950, 102618871, 102620398, 102628340, 102628780.
- Hydroxyproline <=> L-1-Pyrroline-3-hydroxy-5-carboxylate. Hydroxyproline + NAD+ <=> L-1-Pyrroline-3-hydroxy-5-carboxylate + NADH + H+ (R03291, EC 1.5.1.2). Catalysed by pyrroline-5-carboxylate reductase: 102613618.
- Hydroxyproline <=> L-1-Pyrroline-3-hydroxy-5-carboxylate. Hydroxyproline + NADP+ <=> L-1-Pyrroline-3-hydroxy-5-carboxylate + NADPH + H+ (R03293, EC 1.5.1.2). Catalysed by pyrroline-5-carboxylate reductase: 102613618.
- alpha-D-Ribose 1-phosphate <=> D-Ribose 5-phosphate (R01057, EC 5.4.2.2). Catalysed by phosphoglucomutase: 102609059, 102623504.
- UMP <=> UTP. UTP + H2O <=> UMP + Diphosphate (R00662, EC 3.6.1.9). Catalysed by ectonucleotide pyrophosphatase/phosphodiesterase family member 1/3: 102630945.
- UMP <=> Uridine. UMP + H2O <=> Uridine + Orthophosphate (R00963, EC 3.1.3.5). Catalysed by 5'/3'-nucleotidase: 102624443, 102626546.
- UMP <=> Uracil. UMP + Diphosphate <=> Uracil + 5-Phospho-alpha-D-ribose 1-diphosphate (R00966, EC 2.4.2.9). Catalysed by uracil phosphoribosyltransferase: 102620885.
- UMP <=> Uridine. UTP + Uridine <=> UDP + UMP (R00967). Catalysed by uridine kinase: 102609260, 102611190, 102611230, 102612492, 102626560.
- UMP <=> Uridine. GTP + Uridine <=> GDP + UMP (R00968, EC 2.7.1.48). Catalysed by uridine kinase: 102609260, 102611190, 102611230, 102612492, 102626560.
- UMP <=> Uridine. ITP + Uridine <=> IDP + UMP (R00970). Catalysed by uridine kinase: 102609260, 102611190, 102611230, 102612492, 102626560.
- UMP <=> Uridine. dGTP + Uridine <=> dGDP + UMP (R01880). Catalysed by uridine kinase: 102609260, 102611190, 102611230, 102612492, 102626560.
- UMP <=> Uridine. dTTP + Uridine <=> dTDP + UMP (R02097). Catalysed by uridine kinase: 102609260, 102611190, 102611230, 102612492, 102626560.
- UMP <=> Uridine. dCTP + Uridine <=> dCDP + UMP (R02327). Catalysed by uridine kinase: 102609260, 102611190, 102611230, 102612492, 102626560.
- UMP <=> Uridine. dUTP + Uridine <=> dUDP + UMP (R02332). Catalysed by uridine kinase: 102609260, 102611190, 102611230, 102612492, 102626560.
- Riboflavin <=> FMN. FMN + H2O <=> Riboflavin + Orthophosphate (R00548, EC 3.1.3.102, 3.1.3.2). Catalysed by tartrate-resistant acid phosphatase type 5: 102612438, 102617818, 102618098; FMN hydrolase / 5-amino-6-(5-phospho-D-ribitylamino)uracil phosphatase: 102616076; riboflavin kinase / FMN hydrolase: 102627707.
- FAD <=> FMN. FAD + H2O <=> AMP + FMN (R00160, EC 3.6.1.18, 3.6.1.9). Catalysed by ectonucleotide pyrophosphatase/phosphodiesterase family member 1/3: 102630945; ADP-ribose/FAD diphosphatase: 102624667.
- Thiamin diphosphate <=> Thiamin monophosphate. Thiamin diphosphate + H2O <=> Thiamin monophosphate + Orthophosphate (R00615, EC 3.6.1.15, 3.6.1.-). Catalysed by nucleoside-triphosphatase: 102631298; ribosome biogenesis GTPase / thiamine phosphate phosphatase: 102627863.
- Thiamin diphosphate <=> Thiamin triphosphate. Thiamin diphosphate + ADP <=> Thiamin triphosphate + AMP (R11319, EC 2.7.4.3). Catalysed by adenylate kinase: 102614932, 102616896, 102619587, 102622174, 102627417, 102628633, 102630046, 102630068.
- 1-Phosphatidyl-D-myo-inositol <=> Inositol 1-phosphate. 1-Phosphatidyl-D-myo-inositol + H2O <=> Inositol 1-phosphate + 1,2-Diacyl-sn-glycerol (R03332, EC 3.1.4.11, 3.1.4.3). Catalysed by phospholipase C: 102608487, 102613480, 102613775, 102616532, 102618497; phosphatidylinositol phospholipase C, delta: 102612191, 102623592, 102623883, 102624539, 102629782, 102630072.
- Inositol 1-phosphate <=> myo-Inositol. Inositol 1-phosphate + H2O <=> myo-Inositol + Orthophosphate (R01185, EC 3.1.3.25). Catalysed by myo-inositol-1(or 4)-monophosphatase: 102624546; inositol-phosphate phosphatase / L-galactose 1-phosphate phosphatase: 102624075; inositol-phosphate phosphatase / L-galactose 1-phosphate phosphatase / histidinol-phosphatase: 102617016.
- myo-Inositol + CDP-diacylglycerol <=> 1-Phosphatidyl-D-myo-inositol. CDP-diacylglycerol + myo-Inositol <=> CMP + 1-Phosphatidyl-D-myo-inositol (R01802, EC 2.7.8.11). Catalysed by CDP-diacylglycerol--inositol 3-phosphatidyltransferase: 102612117, 102626046.
- 1-Phosphatidyl-D-myo-inositol <=> 1-Phosphatidyl-1D-myo-inositol 3-phosphate. ATP + 1-Phosphatidyl-D-myo-inositol <=> ADP + 1-Phosphatidyl-1D-myo-inositol 3-phosphate (R03362, EC 2.7.1.137). Catalysed by phosphatidylinositol 3-kinase: 102620738.
- 1-Phosphatidyl-D-myo-inositol <=> 1-Phosphatidyl-1D-myo-inositol 3-phosphate. 1-Phosphatidyl-1D-myo-inositol 3-phosphate + H2O <=> 1-Phosphatidyl-D-myo-inositol + Orthophosphate (R03363, EC 3.1.3.67). Catalysed by phosphatidylinositol-3,4,5-trisphosphate 3-phosphatase and dual-specificity protein phosphatase PTEN: 102613405, 102621298, 102628615.
- 1-Phosphatidyl-D-myo-inositol <=> 1-Phosphatidyl-1D-myo-inositol 4-phosphate. 1-Phosphatidyl-1D-myo-inositol 4-phosphate + H2O <=> 1-Phosphatidyl-D-myo-inositol + Orthophosphate (R11680, EC 3.1.3.-). Catalysed by phosphatidylinositol 4-phosphatase: 102613970, 102628776.
- (GlcN)1 (Ino(acyl)-P)1 (Man)4 (EtN)1 (P)1 <=> (GlcN)1 (Ino(acyl)-P)1 (Man)4 (EtN)2 (P)2. Phosphatidylethanolamine + G00140 <=> 1,2-Diacyl-sn-glycerol + G00141 (R05923, EC 2.7.-.-). Catalysed by GPI ethanolamine phosphate transferase 2/3 subunit F: 102625326; GPI ethanolamine phosphate transferase 3 subunit O: 102611959.
- (GlcN)1 (Ino(acyl)-P)1 (Man)4 (EtN)2 (P)2 <=> (GlcN)1 (Ino(acyl)-P)1 (Man)4 (EtN)3 (P)3. Phosphatidylethanolamine + G00141 <=> 1,2-Diacyl-sn-glycerol + G00151 (R05924, EC 2.7.-.-). Catalysed by GPI ethanolamine phosphate transferase 2/3 subunit F: 102625326; ethanolamine phosphate transferase 2 subunit G: 102608462.
- Menaquinone <=> Menaquinol. Menaquinone + H+ + NADH <=> Menaquinol + NAD+ (R02964, EC 1.6.5.2). Catalysed by NAD(P)H dehydrogenase (quinone): 102614295, 102615358, 102615554, 102617711, 102619203.
- 2-Polyprenyl-6-methoxyphenol <=> 2-Polyprenyl-6-methoxy-1,4-benzoquinone. 2-Polyprenyl-6-methoxyphenol + Oxygen <=> 2-Polyprenyl-6-methoxy-1,4-benzoquinone + H2O (R08773, EC 1.14.13.-). Catalysed by 4-hydroxy-3-polyprenylbenzoate 5-hydroxylase / 2-methoxy-6-polyprenylphenol 4-hydroxylase: 102630098.
- 2-Polyprenyl-6-methoxy-1,4-benzoquinone <=> 2-Polyprenyl-3-methyl-6-methoxy-1,4-benzoquinone. 2-Polyprenyl-6-methoxy-1,4-benzoquinone + S-Adenosyl-L-methionine <=> 2-Polyprenyl-3-methyl-6-methoxy-1,4-benzoquinone + S-Adenosyl-L-homocysteine (R08774). Catalysed by 2-methoxy-6-polyprenyl-1,4-benzoquinol methylase: 102620150.
- L-Homocysteine <=> L-Methionine. S-Methyl-L-methionine + L-Homocysteine <=> 2 L-Methionine (R11063, EC 2.1.1.10). Catalysed by homocysteine S-methyltransferase: 102614076, 102618286, 102628438.
- UDP-N-acetylmuramoyl-L-alanyl-D-glutamyl-6-carboxy-L-lysyl-D-alanyl-D-alanine <=> Undecaprenyl-diphospho-N-acetylmuramoyl-L-alanyl-D-glutamyl-meso-2,6-diaminopimeloyl-D-alanyl-D-alanine. UDP-N-acetylmuramoyl-L-alanyl-D-glutamyl-6-carboxy-L-lysyl-D-alanyl-D-alanine + di-trans,poly-cis-Undecaprenyl phosphate <=> UMP + Undecaprenyl-diphospho-N-acetylmuramoyl-L-alanyl-D-glutamyl-meso-2,6-diaminopimeloyl-D-alanyl-D-alanine (R05630, EC 2.7.8.13). Catalysed by phospho-N-acetylmuramoyl-pentapeptide-transferase: 102618006.
- Undecaprenyl-diphospho-N-acetylmuramoyl-L-alanyl-D-glutamyl-meso-2,6-diaminopimeloyl-D-alanyl-D-alanine <=> Undecaprenyl-diphospho-N-acetylmuramoyl-(N-acetylglucosamine)-L-alanyl-D-glutamyl-meso-2,6-diaminopimeloyl-D-alanyl-D-alanine. Undecaprenyl-diphospho-N-acetylmuramoyl-L-alanyl-D-glutamyl-meso-2,6-diaminopimeloyl-D-alanyl-D-alanine + UDP-N-acetyl-alpha-D-glucosamine <=> Undecaprenyl-diphospho-N-acetylmuramoyl-(N-acetylglucosamine)-L-alanyl-D-glutamyl-meso-2,6-diaminopimeloyl-D-alanyl-D-alanine + UDP (R05032, EC 2.4.1.227). Catalysed by UDP-N-acetylglucosamine--N-acetylmuramyl-(pentapeptide) pyrophosphoryl-undecaprenol N-acetylglucosamine transferase: 102629761.
- UDP-glucose <=> D-Glucose 1-phosphate. UDP-glucose + H2O <=> UMP + D-Glucose 1-phosphate (R00287, EC 3.6.1.9). Catalysed by ectonucleotide pyrophosphatase/phosphodiesterase family member 1/3: 102630945.
- Sucrose <=> D-Glucose + D-Fructose. Sucrose + H2O <=> D-Fructose + D-Glucose (R00801, EC 3.2.1.20, 3.2.1.26). Catalysed by alpha-glucosidase: 102607007, 102608383, 102608677; beta-fructofuranosidase: 102616117, 102621187, 102621775, 102628296, 102630080, 102630383; beta-fructofuranosidase: 102607038, 102611270, 102612541, 102615351, 102620339, 102628794, 102630289, 127898593.
- alpha,alpha-Trehalose <=> D-Glucose. alpha,alpha-Trehalose + H2O <=> 2 D-Glucose (R00010, EC 3.2.1.28). Catalysed by alpha,alpha-trehalase: 102614800, 102617704, 102619800.
- UDP-glucose <=> Sucrose. UDP-glucose + D-Fructose <=> UDP + Sucrose (R00806, EC 2.4.1.13). Catalysed by sucrose synthase: 102615040, 102615807, 102616003, 102626007, 102627856, 102629055.
- UDP-glucose <=> alpha,alpha'-Trehalose 6-phosphate. UDP-glucose + alpha-D-Glucose 6-phosphate <=> UDP + alpha,alpha'-Trehalose 6-phosphate (R02737, EC 2.4.1.15). Catalysed by trehalose 6-phosphate synthase/phosphatase: 102609352, 102611843, 102612059, 102615793, 102616341, 102619985, 102626436, 102629877.
- alpha,alpha'-Trehalose 6-phosphate <=> alpha,alpha-Trehalose. alpha,alpha'-Trehalose 6-phosphate + H2O <=> alpha,alpha-Trehalose + Orthophosphate (R02778, EC 3.1.3.12). Catalysed by trehalose 6-phosphate phosphatase: 102613435, 102614571, 102616446, 102620821, 102627037, 102628590, 102629242, 127898622; trehalose 6-phosphate synthase/phosphatase: 102609352, 102611843, 102612059, 102615793, 102616341, 102619985, 102626436, 102629877.
- Cellobiose <=> D-Glucose. Cellobiose + H2O <=> 2 D-Glucose (R00306, EC 3.2.1.21). Catalysed by beta-glucosidase: 102610687, 102622210, 102624782, 102625094, 102626583, 102626910, 102629109, 102629593, 102629756, 102629873, 102630164; beta-glucosidase: 102608655, 102608939, 102611033, 102614195, 102614874, 102619134, 102627558, 127900830; beta-glucosidase: 102607393, 102608376, 102611632, 102613103, 102616850, 102626414, 102626707, 102627000.
- Cellulose <=> Cellodextrin. Cellulose + H2O <=> Cellulose + Cellodextrin (R11307, EC 3.2.1.4). Catalysed by endoglucanase: 102577993, 102609617, 102610193, 102610223, 102610838, 102612268, 102614738, 102616429, 102620120, 102622550, 102625495, 102625758, 102627125, 102628341, 102629635, 102630523, 102631193, 107176763.
- Cellodextrin <=> Cellobiose. Cellodextrin + (n-2) H2O <=> (n-2) D-Glucose + Cellobiose (R02887, EC 3.2.1.21). Catalysed by beta-glucosidase: 102610687, 102622210, 102624782, 102625094, 102626583, 102626910, 102629109, 102629593, 102629756, 102629873, 102630164; beta-glucosidase: 102608655, 102608939, 102611033, 102614195, 102614874, 102619134, 102627558, 127900830; beta-glucosidase: 102607393, 102608376, 102611632, 102613103, 102616850, 102626414, 102626707, 102627000.
- Cellodextrin <=> Cellobiose (R11308, EC 3.2.1.4). Catalysed by endoglucanase: 102577993, 102609617, 102610193, 102610223, 102610838, 102612268, 102614738, 102616429, 102620120, 102622550, 102625495, 102625758, 102627125, 102628341, 102629635, 102630523, 102631193, 107176763.
- 1,3-beta-D-Glucan <=> D-Glucose. 1,3-beta-D-Glucan + H2O <=> D-Glucose + 1,3-beta-D-Glucan (R00308, EC 3.2.1.39). Catalysed by glucan endo-1,3-beta-glucosidase 1/2/3: 102622811, 102623352, 102626060; glucan endo-1,3-beta-glucosidase 4: 102612611; glucan endo-1,3-beta-glucosidase 5/6: 102629166, 102629402.
- beta-D-Glucoside <=> D-Glucose. beta-D-Glucoside + H2O <=> D-Glucose + ROH (R03527, EC 3.2.1.21). Catalysed by beta-glucosidase: 102610687, 102622210, 102624782, 102625094, 102626583, 102626910, 102629109, 102629593, 102629756, 102629873, 102630164; beta-glucosidase: 102608655, 102608939, 102611033, 102614195, 102614874, 102619134, 102627558, 127900830; beta-glucosidase: 102607393, 102608376, 102611632, 102613103, 102616850, 102626414, 102626707, 102627000.
- UDP-glucuronate <=> UDP-apiose. UDP-glucuronate <=> UDP-apiose + CO2 (R01386). Catalysed by UDP-apiose/xylose synthase: 102613581.
- D-Glucuronolactone <=> D-Glucarate. D-Glucuronolactone + NAD+ + 2 H2O <=> D-Glucarate + NADH + H+ (R02957, EC 1.2.1.3). Catalysed by aldehyde dehydrogenase (NAD+): 102608060, 102611460, 102613074, 102615535, 102620499, 102624275, 102627492; aldehyde dehydrogenase family 7 member A1: 102620491.
- (GlcNAc)3 (LFuc)1 (Man)3 (Asn)1 <=> (GlcNAc)3 (LFuc)2 (Man)3. GDP-L-fucose + G10770 <=> GDP + G05477 (R11318, EC 2.4.1.214). Catalysed by glycoprotein 3-alpha-L-fucosyltransferase: 102617014.
- (GlcNAc)4 (Man)3 (Asn)1 <=> (GlcNAc)4 (Man)3 (Xyl)1 (Asn)1. UDP-D-xylose + G00015 <=> UDP + G00179 (R06016, EC 2.4.2.38). Catalysed by glycoprotein 2-beta-D-xylosyltransferase: 102626878.
- (GlcNAc)4 (Man)3 (Xyl)1 (Asn)1 <=> (GlcNAc)4 (LFuc)1 (Man)3 (Xyl)1 (Asn)1. GDP-L-fucose + G00179 <=> GDP + G13056 (R09318, EC 2.4.1.214). Catalysed by glycoprotein 3-alpha-L-fucosyltransferase: 102617014.
- Indole-3-acetaldehyde <=> Indole-3-acetate. Indole-3-acetaldehyde + NAD+ + H2O <=> Indole-3-acetate + NADH + H+ (R02678, EC 1.2.1.3). Catalysed by aldehyde dehydrogenase (NAD+): 102608060, 102611460, 102613074, 102615535, 102620499, 102624275, 102627492; aldehyde dehydrogenase family 7 member A1: 102620491.
- Indolepyruvate <=> Indole-3-acetate. Indolepyruvate + NADPH + H+ + Oxygen <=> Indole-3-acetate + NADP+ + H2O + CO2 (R10181, EC 1.14.13.168). Catalysed by indole-3-pyruvate monooxygenase: 102613663, 102614828, 102616113, 102618240, 102620207, 102625327, 102627458, 102627952, 102628510.
- (Indol-3-yl)acetamide <=> Indole-3-acetate. (Indol-3-yl)acetamide + H2O <=> Indole-3-acetate + Ammonia (R03096, EC 3.5.1.4). Catalysed by amidase: 102624715, 102625290, 102630626, 112495464, 112495556, 127898583.
- Indolylmethylthiohydroximate <=> Indolylmethyl-desulfoglucosinolate. Indolylmethylthiohydroximate + UDP-glucose <=> Indolylmethyl-desulfoglucosinolate + UDP (R08164, EC 2.4.1.195). Catalysed by N-hydroxythioamide S-beta-glucosyltransferase: 102614568, 102630144.
- L-Tryptophan <=> Indolepyruvate. L-Tryptophan + Pyruvate <=> Indolepyruvate + L-Alanine (R10180, EC 2.6.1.99). Catalysed by L-tryptophan---pyruvate aminotransferase: 102612766, 102617510.
- 3,4-Dihydroxy-L-phenylalanine <=> L-Tyrosine. Oxygen + 2 L-Tyrosine <=> 2 3,4-Dihydroxy-L-phenylalanine (R00031, EC 1.10.3.1). Catalysed by polyphenol oxidase: 102625572.
- 3,4-Dihydroxy-L-phenylalanine <=> Dopaquinone. Oxygen + 2 3,4-Dihydroxy-L-phenylalanine <=> 2 Dopaquinone + 2 H2O (R00045, EC 1.10.3.1). Catalysed by polyphenol oxidase: 102625572.
- 3-Hydroxyanthranilate <=> Cinnavalininate. 2 3-Hydroxyanthranilate + 4 Oxygen <=> Cinnavalininate + 2 Superoxide + 2 Hydrogen peroxide + 2 H+ (R02670, EC 1.11.1.6). Catalysed by catalase: 102615999, 102616866.
- Nicotinate D-ribonucleotide <=> Nicotinate. Nicotinate D-ribonucleotide + Diphosphate + ADP + Orthophosphate <=> Nicotinate + 5-Phospho-alpha-D-ribose 1-diphosphate + ATP + H2O + H+ (R01724, EC 6.3.4.21). Catalysed by nicotinate phosphoribosyltransferase: 102617998.
- Nicotinate <=> Nicotinamide. Nicotinamide + H2O <=> Nicotinate + Ammonia (R01268, EC 3.5.1.19). Catalysed by nicotinamidase: 102614194, 102627742; nicotinamidase: 102630364.
- Nicotinate D-ribonucleotide <=> Deamino-NAD+. Deamino-NAD+ + H2O <=> AMP + Nicotinate D-ribonucleotide (R03004, EC 3.6.1.22, 3.6.1.9). Catalysed by ectonucleotide pyrophosphatase/phosphodiesterase family member 1/3: 102630945; NAD+ diphosphatase: 102624024.
- Nicotinate D-ribonucleotide <=> Nicotinate D-ribonucleoside. Nicotinate D-ribonucleotide + H2O <=> Nicotinate D-ribonucleoside + Orthophosphate (R03346, EC 3.1.3.5, 3.1.3.-). Catalysed by 5'/3'-nucleotidase: 102624443, 102626546; pyrimidine and pyridine-specific 5'-nucleotidase: 102610855.
- Nicotinate D-ribonucleoside <=> Nicotinate. Nicotinate D-ribonucleoside + H2O <=> Nicotinate + D-Ribose (R10046, EC 3.2.2.3). Catalysed by uridine nucleosidase: 102608633, 102614134.
- NAD+ <=> NADP+. ATP + NAD+ <=> ADP + NADP+ (R00104, EC 2.7.1.23). Catalysed by NAD+ kinase: 102609627, 102620911, 102622446.
- NAD+ <=> Nicotinamide. NAD+ + Histone N6-acetyl-L-lysine + H2O <=> Nicotinamide + Histone-L-lysine + O-Acetyl-ADP-ribose + H+ (R10633, EC 2.3.1.286). Catalysed by NAD-dependent protein deacetylase/lipoamidase sirtuin 4: 102608257; NAD-dependent protein deacetylase sirtuin 6: 102607534, 102614014.
- NAD+ <=> Nicotinamide. NAD+ + Protein N6-acetyl-L-lysine + H2O <=> Nicotinamide + Protein lysine + O-Acetyl-ADP-ribose + H+ (R10634, EC 2.3.1.286). Catalysed by NAD-dependent protein deacetylase/lipoamidase sirtuin 4: 102608257; NAD-dependent protein deacetylase sirtuin 6: 102607534, 102614014.
- dGDP <=> dGTP. dGTP + Pyruvate <=> dGDP + Phosphoenolpyruvate (R01858, EC 2.7.1.40). Catalysed by pyruvate kinase: 102578009, 102606913, 102609200, 102611699, 102612172, 102618099, 102619606, 102620014, 102623503, 102627385, 102627705.
- dGDP <=> dGMP. ATP + dGMP <=> ADP + dGDP (R02090, EC 2.7.4.8). Catalysed by guanylate kinase: 102611133, 102620867, 102622652.
- dCDP <=> dCMP. ATP + dCMP <=> ADP + dCDP (R01665, EC 2.7.4.14). Catalysed by UMP-CMP kinase: 102606786, 102611020, 102622017.
- dCDP <=> dCMP. dCDP + H2O <=> dCMP + Orthophosphate (R01667, EC 3.6.1.12). Catalysed by dCTP diphosphatase: 102607840, 102620578, 102624370.
- Links Enzyme N6-(lipoyl)lysine + 4-Methyl-2-oxopentanoate and [Dihydrolipoyllysine-residue (2-methylpropanoyl)transferase] S-(3-methylbutanoyl)dihydrolipoyllysine. 4-Methyl-2-oxopentanoate + Enzyme N6-(lipoyl)lysine <=> [Dihydrolipoyllysine-residue (2-methylpropanoyl)transferase] S-(3-methylbutanoyl)dihydrolipoyllysine + CO2 (R01702, EC 1.2.4.4). Catalysed by 2-oxoisovalerate dehydrogenase E1 component subunit alpha: 102608790, 102627777; 2-oxoisovalerate dehydrogenase E1 component subunit beta: 102626842.
- (22S)-22-Hydroxycampest-4-en-3-one <=> Campest-4-en-3-one. Campest-4-en-3-one + Oxygen + [Reduced NADPH---hemoprotein reductase] <=> (22S)-22-Hydroxycampest-4-en-3-one + [Oxidized NADPH---hemoprotein reductase] + H2O (R07452, EC 1.14.14.178). Catalysed by steroid 22S-hydroxylase: 102623486; steroid 22S-hydroxylase: 102607509, 102625685.
- 22alpha-Hydroxy-5alpha-campestan-3-one <=> 5alpha-Campestan-3-one. 5alpha-Campestan-3-one + Oxygen + [Reduced NADPH---hemoprotein reductase] <=> 22alpha-Hydroxy-5alpha-campestan-3-one + [Oxidized NADPH---hemoprotein reductase] + H2O (R07453, EC 1.14.14.178). Catalysed by steroid 22S-hydroxylase: 102623486; steroid 22S-hydroxylase: 102607509, 102625685.
- 5alpha-Campestan-3-one <=> Campest-4-en-3-one. Campest-4-en-3-one + NADPH + H+ <=> 5alpha-Campestan-3-one + NADP+ (R07429, EC 1.3.1.22). Catalysed by steroid 5-alpha-reductase: 102609492.
- 6-Deoxoteasterone <=> 6-Deoxocathasterone. 6-Deoxocathasterone + Oxygen <=> 6-Deoxoteasterone + H2O (R07448, EC 1.14.-.-). Catalysed by 3-epi-6-deoxocathasterone 23-monooxygenase: 102623590; 3-epi-6-deoxocathasterone 23-monooxygenase: 102610008.
- 3-Dehydro-6-deoxoteasterone <=> 6-Deoxoteasterone. 6-Deoxoteasterone + [Reduced NADPH---hemoprotein reductase] + Oxygen <=> 3-Dehydro-6-deoxoteasterone + [Oxidized NADPH---hemoprotein reductase] + 2 H2O (R12965, EC 1.14.19.79). Catalysed by 3beta,22alpha-dihydroxysteroid 3-dehydrogenase: 102608450.
- 1,4-beta-D-Mannan <=> D-Mannose. 1,4-beta-D-Mannan + (n-1) H2O <=> n D-Mannose (R01332, EC 3.2.1.78). Catalysed by mannan endo-1,4-beta-mannosidase: 102609875, 102613112, 102615869, 102618913, 102619294, 102625148.
- GDP-mannose <=> GDP-L-gulose (R07672, EC 5.1.3.18). Catalysed by GDP-D-mannose 3', 5'-epimerase: 102614415.
- GDP-L-gulose <=> GDP-L-galactose (R07673, EC 5.1.3.-). Catalysed by GDP-D-mannose 3', 5'-epimerase: 102614415.
- Ascorbate <=> Dehydroascorbate. Oxygen + 2 Ascorbate <=> 2 Dehydroascorbate + 2 H2O (R00068, EC 1.10.3.3). Catalysed by L-ascorbate oxidase: 102619158, 102622926, 127900242.
- Ascorbate <=> Monodehydroascorbate. NAD+ + 2 Ascorbate <=> NADH + 2 Monodehydroascorbate + H+ (R00095, EC 1.6.5.4). Catalysed by monodehydroascorbate reductase (NADH): 102611741, 102612075, 102615220.
- Ascorbate <=> Dehydroascorbate. Ascorbate + Hydrogen peroxide <=> Dehydroascorbate + 2 H2O (R00644, EC 1.11.1.11). Catalysed by L-ascorbate peroxidase: 102607382, 102610460, 102622372, 102623082, 102629716, 102630188.
- Ascorbate <=> Dehydroascorbate. Dehydroascorbate + 2 Glutathione <=> Glutathione disulfide + Ascorbate (R01108, EC 1.8.5.1). Catalysed by glutathione dehydrogenase/transferase: 102620936, 102629685.
- Ascorbate <=> Monodehydroascorbate. 2 Ascorbate + Hydrogen peroxide <=> 2 Monodehydroascorbate + 2 H2O (R09540, EC 1.11.1.11). Catalysed by L-ascorbate peroxidase: 102607382, 102610460, 102622372, 102623082, 102629716, 102630188.
- Formate <=> CO2. Formate + NAD+ <=> H+ + CO2 + NADH (R00519, EC 1.17.1.9). Catalysed by formate dehydrogenase: 102622925.
- Oxalate <=> Oxalyl-CoA. ATP + Oxalate + CoA <=> AMP + Diphosphate + Oxalyl-CoA (R01558, EC 6.2.1.8). Catalysed by oxalate---CoA ligase: 102612322.
- 4-Guanidinobutanamide <=> 4-Guanidinobutanoate. 4-Guanidinobutanamide + H2O <=> 4-Guanidinobutanoate + Ammonia (R03180, EC 3.5.1.4). Catalysed by amidase: 102624715, 102625290, 102630626, 112495464, 112495556, 127898583.
- Indole <=> L-Tryptophan. L-Serine + Indole <=> L-Tryptophan + H2O (R00674, EC 4.2.1.20). Catalysed by tryptophan synthase alpha chain: 102608720, 102608777; tryptophan synthase beta chain: 102613151, 102630901; tryptophan synthase beta chain: 102629591.
- Pyridoxal phosphate <=> Pyridoxamine phosphate. Pyridoxamine phosphate + H2O + Oxygen <=> Pyridoxal phosphate + Ammonia + Hydrogen peroxide (R00277, EC 1.4.3.5). Catalysed by pyridoxamine 5'-phosphate oxidase: 102630612, 127901469.
- Pyridoxamine phosphate <=> Pyridoxamine. ATP + Pyridoxamine <=> ADP + Pyridoxamine phosphate (R02493, EC 2.7.1.35). Catalysed by pyridoxine kinase: 102609879.
- Pyridoxamine phosphate <=> Pyridoxamine. Pyridoxamine + Orthophosphate <=> Pyridoxamine phosphate + H2O (R02494, EC 3.1.3.74). Catalysed by pyridoxal phosphate phosphatase PHOSPHO2: 102616528, 102617018, 102621280.
- D-Gluconic acid <=> 6-Phospho-D-gluconate. ATP + D-Gluconic acid <=> ADP + 6-Phospho-D-gluconate (R01737, EC 2.7.1.12). Catalysed by gluconokinase: 102615829.
- O-Phospho-L-serine <=> L-Cysteine. O-Phospho-L-serine + Hydrogen sulfide <=> L-Cysteine + Orthophosphate (R07274, EC 2.5.1.47). Catalysed by cysteine synthase: 102610473, 102610969, 102611272, 102611751, 102612435, 102612737, 102625983, 102630395.
- N-Formyl-4-amino-5-aminomethyl-2-methylpyrimidine <=> 4-Amino-5-aminomethyl-2-methylpyrimidine. N-Formyl-4-amino-5-aminomethyl-2-methylpyrimidine + H2O <=> 4-Amino-5-aminomethyl-2-methylpyrimidine + Formate (R11313, EC 3.5.1.-). Catalysed by formylaminopyrimidine deformylase / aminopyrimidine aminohydrolase: 102622317.
- 4-Amino-5-aminomethyl-2-methylpyrimidine <=> 4-Amino-5-hydroxymethyl-2-methylpyrimidine. 4-Amino-5-aminomethyl-2-methylpyrimidine + H2O <=> 4-Amino-5-hydroxymethyl-2-methylpyrimidine + Ammonia (R09993, EC 3.5.99.-). Catalysed by formylaminopyrimidine deformylase / aminopyrimidine aminohydrolase: 102622317; thiamine phosphate phosphatase / amino-HMP aminohydrolase: 102608151, 102611688.
- Androstenedione <=> 5alpha-Androstane-3,17-dione. 5alpha-Androstane-3,17-dione + NADP+ <=> Androstenedione + NADPH + H+ (R10242, EC 1.3.1.22). Catalysed by 3-oxo-5-alpha-steroid 4-dehydrogenase 3 / polyprenol reductase: 102619924.
- Estrone <=> Estradiol-17beta. Estradiol-17beta + NAD+ <=> Estrone + NADH + H+ (R02352, EC 1.1.1.62). Catalysed by 17beta-estradiol 17-dehydrogenase / very-long-chain 3-oxoacyl-CoA reductase: 102607263, 102621211.
- Estriol <=> 16alpha-Hydroxyestrone. Estriol + NAD+ <=> 16alpha-Hydroxyestrone + NADH + H+ (R04681, EC 1.1.1.62). Catalysed by 17beta-estradiol 17-dehydrogenase / very-long-chain 3-oxoacyl-CoA reductase: 102607263, 102621211.
- Estriol <=> 16alpha-Hydroxyestrone. Estriol + NADP+ <=> 16alpha-Hydroxyestrone + NADPH + H+ (R04682, EC 1.1.1.62). Catalysed by 17beta-estradiol 17-dehydrogenase / very-long-chain 3-oxoacyl-CoA reductase: 102607263, 102621211.

Name of this pathway: Metabolic pathways - Citrus sinensis (Valencia orange)
KEGG pathway cit01100
